AGORA2 Escherichia coli P0304816 6: Glycolysis/gluconeogenesis
Organism: Escherichia coli P0304816 6
33 reactions and 43 genes.

reaction | equation | compartment | EC | gene rule | PMID
6-phospho-beta-glucosidase | Water + Salicin 6-phosphate -> 2-(Hydroxymethyl)phenol + D-Glucose 6-phosphate | cytosol | 3.2.1.86 | ECP03048166_RS21090 or ECP03048166_RS22215 or ECP03048166_RS17835 | -
alpha-D-Glucose 6-phosphate ketol-isomerase | D-Glucose 6-phosphate <-> beta-D-glucose 6-phosphate | cytosol | 5.3.1.9 | ECP03048166_RS23925 | -
beta-D-Glucose 6-phosphate ketol-isomerase | beta-D-glucose 6-phosphate <-> D-Fructose 6-phosphate | cytosol | 5.3.1.9 | ECP03048166_RS23925 | -
Phosphofructokinase | ATP + D-Fructose 6-phosphate -> ADP + D-Fructose 1,6-bisphosphate + proton | cytosol | 2.7.1.11 | 1116182.3.2262_23.peg or 1116182.3.4646_22.peg | -
Fructose-Bisphosphate Aldolase | D-Fructose 1,6-bisphosphate <-> Dihydroxyacetone phosphate + Glyceraldehyde 3-phosphate | cytosol | 4.1.2.13 | 1116182.3.2705_4.peg or 1116182.3.3573_5.peg | -
Triose-Phosphate Isomerase | Dihydroxyacetone phosphate <-> Glyceraldehyde 3-phosphate | cytosol | 5.3.1.1 | 1116182.3.4650_45.peg | -
Glyceraldehyde-3-Phosphate Dehydrogenase | Glyceraldehyde 3-phosphate + Nicotinamide adenine dinucleotide + hydrogenphosphate <-> 3-Phospho-D-glyceroyl phosphate + proton + Nicotinamide adenine dinucleotide - reduced | cytosol | 1.2.1.12, 1.2.1.59 | 1116182.3.2322_11.peg or 1116182.3.2357_11.peg | -
Acylphosphatase | 3-Phospho-D-glyceroyl phosphate + Water -> 3-Phospho-D-glycerate + proton + hydrogenphosphate | cytosol | 3.6.1.7 | ECP03048166_RS07515 | -
Phosphoglycerate Kinase | 3-Phospho-D-glycerate + ATP <-> 3-Phospho-D-glyceroyl phosphate + ADP | cytosol | 2.7.2.3 | 1116182.3.3574_30.peg | -
Phosphoglycerate Mutase | D-Glycerate 2-phosphate <-> 3-Phospho-D-glycerate | cytosol | 5.4.2.1, 5.4.2.11, 5.4.2.12 | 1116182.3.1264_33.peg or 1116182.3.5316_33.peg | -
Fructose-Bisphosphatase | D-Fructose 1,6-bisphosphate + Water -> D-Fructose 6-phosphate + hydrogenphosphate | cytosol | 3.1.3.11 | 1116182.3.3584_10.peg or 1116182.3.4656_10.peg or 1116182.3.4975_8.peg | -
Glucose-6-Phosphate Isomerase | D-Glucose 6-phosphate <-> D-Fructose 6-phosphate | cytosol | 5.3.1.9 | 1116182.3.4762_27.peg | -
phosphoglucomutase | beta D-Glucose 1-phosphate <-> beta-D-glucose 6-phosphate | cytosol | 5.4.2.2 | ECP03048166_RS10060 | -
Phosphoglucomutase | D-Glucose 1-phosphate <-> D-Glucose 6-phosphate | cytosol | 5.4.2.2, 5.4.2.5, 5.4.2.8 | ECP03048166_RS05915 | -
Salicin 6 phosphate glucohydrolase | Water + Salicin 6-phosphate -> 2-(Hydroxymethyl)phenol + beta-D-glucose 6-phosphate | cytosol | 3.2.1.86 | ECP03048166_RS16695 or (ECP03048166_RS22215 or ECP03048166_RS17835 or ECP03048166_RS21090) | -
Arbutin 6-phosphate glucohydrolase | Arbutin 6-phosphate + Water -> D-Glucose 6-phosphate + Hydroquinone | cytosol | 3.2.1.86 | ECP03048166_RS21090 or ECP03048166_RS17835 or ECP03048166_RS22215 | -
Arbutin 6-phosphate glucohydrolase | Arbutin 6-phosphate + Water -> beta-D-glucose 6-phosphate + Hydroquinone | cytosol | 3.2.1.86 | ECP03048166_RS16695 or (ECP03048166_RS17835 or ECP03048166_RS22215 or ECP03048166_RS21090) | -
Acetyl Coenzyme A Synthetase | Acetate + ATP + Coenzyme A -> Acetyl-CoA + AMP + Diphosphate | cytosol | 6.2.1.1 | ECP03048166_RS24165 | -
pyruvate dehydrogenase (dihydrolipoamide) reversible | S-Acetyldihydrolipoamide + Coenzyme A <-> Acetyl-CoA + dihydrolipoamide | cytosol | 2.3.1.12 | ECP03048166_RS02905 | -
pyruvate dehydrogenase (dihydrolipoamide dehydrogenase) | dihydrolipoamide + Nicotinamide adenine dinucleotide -> proton + lipoamide + Nicotinamide adenine dinucleotide - reduced | cytosol | 1.8.1.4 | ECP03048166_RS02910 or ECP03048166_RS02910 or (ECP03048166_RS03990 or ECP03048166_RS03955) | -
alcohol dehydrogenase (ethanol) | Ethanol + Nicotinamide adenine dinucleotide <-> Acetaldehyde + proton + Nicotinamide adenine dinucleotide - reduced | cytosol | 1.1.1.1, 1.1.1.71 | ECP03048166_RS10565 or ECP03048166_RS01180 or ECP03048166_RS09555 or ECP03048166_RS29030 or ECP03048166_RS04145 | -
6-phospho-beta-glucosidase | 6-Phospho-beta-D-glucosyl-(1,4)-D-glucose + Water -> D-Glucose 6-phosphate + D-glucose | cytosol | 3.2.1.86 | ECP03048166_RS17835 or ECP03048166_RS22215 or ECP03048166_RS21090 | -
aldose 1-epimerase (glucose), reversible | beta D-glucose <-> D-glucose | cytosol | 5.1.3.3 | ECP03048166_RS06385 | -
Hexokinase (D-Glucose:ATP) | ATP + D-glucose -> ADP + D-Glucose 6-phosphate + proton | cytosol | 2.7.1.1, 2.7.1.2 | ECP03048166_RS15035 | -
Enolase | D-Glycerate 2-phosphate <-> Water + Phosphoenolpyruvate | cytosol | 4.2.1.11 | 1116182.3.3390_3.peg | -
Pyruvate Kinase | ADP + proton + Phosphoenolpyruvate -> ATP + Pyruvate | cytosol | 2.7.1.40 | 1116182.3.2212_36.peg or 1116182.3.2467_36.peg | -
L-Lactate Dehydrogenase | L-lactate + Nicotinamide adenine dinucleotide <-> proton + Nicotinamide adenine dinucleotide - reduced + Pyruvate | cytosol | 1.1.1.27 | ECP03048166_RS21615 | -
phosphoenolpyruvate synthase | ATP + Water + Pyruvate -> AMP + 2 proton + Phosphoenolpyruvate + hydrogenphosphate | cytosol | 2.7.9.2 | ECP03048166_RS11355 | -
fructose-1-phosphate kinase | ATP + D-Fructose 1-phosphate -> ADP + D-Fructose 1,6-bisphosphate + proton | cytosol | 2.7.1.56 | unknown gene and ECP03048166_RS14025 | -
Glucose-1-phosphatase, irreversible | D-Glucose 1-phosphate + Water -> D-glucose + hydrogenphosphate | cytosol | - | ECP03048166_RS08055 | -
glucose-1-phosphate adenylyltransferase | ATP + D-Glucose 1-phosphate + proton -> ADP alpha-D-glucoside(2-) + Diphosphate | cytosol | 2.7.7.27 | unknown gene and ECP03048166_RS20425 | -
ATPD-glucose 6-phosphotransferase | ATP + beta D-glucose -> ADP + beta-D-glucose 6-phosphate + proton | cytosol | 2.7.1.1 | ECP03048166_RS15035 | -
Phosphofructokinase | ATP + D-Tagatose 6-phosphate -> ADP + proton + D-Tagatose 1,6-biphosphate | cytosol | 2.7.1.11 | (unknown gene and ECP03048166_RS14025) or ECP03048166_RS23345 | -

Genes: ECP03048166_RS21090, ECP03048166_RS22215, ECP03048166_RS17835, ECP03048166_RS16695, ECP03048166_RS24165, ECP03048166_RS07515, ECP03048166_RS10565, ECP03048166_RS01180, ECP03048166_RS09555, ECP03048166_RS29030, ECP03048166_RS04145, 1116182.3.3390_3.peg, 1116182.3.2705_4.peg, 1116182.3.3573_5.peg, 1116182.3.3584_10.peg, 1116182.3.4656_10.peg, 1116182.3.4975_8.peg, ECP03048166_RS14025, ECP03048166_RS08055, ECP03048166_RS23925, ECP03048166_RS06385, 1116182.3.2322_11.peg, 1116182.3.2357_11.peg, ECP03048166_RS20425, ECP03048166_RS15035, ECP03048166_RS21615, ECP03048166_RS02905, ECP03048166_RS02910, ECP03048166_RS03990, ECP03048166_RS03955, 1116182.3.2262_23.peg, 1116182.3.4646_22.peg, ECP03048166_RS23345, 1116182.3.4762_27.peg, 1116182.3.3574_30.peg, 1116182.3.1264_33.peg, 1116182.3.5316_33.peg, ECP03048166_RS05915, ECP03048166_RS10060, ECP03048166_RS11355, 1116182.3.2212_36.peg, 1116182.3.2467_36.peg, 1116182.3.4650_45.peg